One subsystem of SGB_008 (petemeng/metagenomics-best-practices), a genome-scale metabolic model of an organism or community that the file does not name: 13 reactions and 3 genes.

reaction | equation | compartment | EC | gene rule | PMID
Adenosine:phosphate alpha-D-ribosyltransferase | Phosphate + Adenosine ⇌ Adenine + Ribose 1-phosphate | cytosol | 2.4.2.1 | SGB_008__k141_40751_2 or SGB_008__k141_55872_6 | -
Deoxyadenosine:orthophosphate ribosyltransferase | Phosphate + Deoxyadenosine ⇌ Adenine + deoxyribose-1-phosphate | cytosol | 2.4.2.1 | SGB_008__k141_40751_2 or SGB_008__k141_55872_6 | -
Deoxyguanosine:orthophosphate ribosyltransferase | Phosphate + Deoxyguanosine ⇌ Guanine + deoxyribose-1-phosphate | cytosol | 2.4.2.1 | SGB_008__k141_40751_2 or SGB_008__k141_55872_6 | -
GMP:diphosphate 5-phospho-alpha-D-ribosyltransferase | PRPP + Guanine → PPi + H+ + GMP | cytosol | 2.4.2.22 | SGB_008__k141_35951_3 | -
guanosine:phosphate alpha-D-ribosyltransferase | Phosphate + Guanosine ⇌ Guanine + Ribose 1-phosphate | cytosol | 2.4.2.1 | SGB_008__k141_40751_2 or SGB_008__k141_55872_6 | -
inosine:phosphate alpha-D-ribosyltransferase | Phosphate + Inosine ⇌ Ribose 1-phosphate + HYXN | cytosol | 2.4.2.1 | SGB_008__k141_40751_2 or SGB_008__k141_55872_6 | -
Deoxyinosine:orthophosphate ribosyltransferase | Phosphate + Deoxyinosine ⇌ HYXN + deoxyribose-1-phosphate | cytosol | 2.4.2.1 | SGB_008__k141_40751_2 or SGB_008__k141_55872_6 | -
deoxyuridine:orthophosphate 2-deoxy-D-ribosyltransferase | Phosphate + Deoxyuridine ⇌ deoxyribose-1-phosphate + Uracil | cytosol | 2.4.2.1 | SGB_008__k141_40751_2 or SGB_008__k141_55872_6 | -
purine-nucleoside:phosphate ribosyltransferase | Phosphate + Nebularine ⇌ Ribose 1-phosphate + Purine | cytosol | 2.4.2.1 | SGB_008__k141_40751_2 or SGB_008__k141_55872_6 | -
N-Ribosylnicotinamide:orthophosphate ribosyltransferase | Phosphate + N-Ribosylnicotinamide → H+ + Ribose 1-phosphate + Nicotinamide | cytosol | 2.4.2.1 | SGB_008__k141_40751_2 or SGB_008__k141_55872_6 | -
Nicotinate D-ribonucleoside:orthophosphate ribosyltransferase | Phosphate + Nicotinate D-ribonucleoside → H+ + Ribose 1-phosphate + Niacin | cytosol | 2.4.2.1 | SGB_008__k141_40751_2 or SGB_008__k141_55872_6 | -
Xanthosine:orthophosphate ribosyltransferase | Phosphate + Xanthosine → Ribose 1-phosphate + XAN | cytosol | 2.4.2.1 | SGB_008__k141_40751_2 or SGB_008__k141_55872_6 | -
XMP:pyrophosphate phosphoribosyltransferase | PRPP + XAN → PPi + H+ + XMP | cytosol | 2.4.2.22 | SGB_008__k141_35951_3 | -

Subsystem: xanthine and xanthosine salvage